Path2Models BMID000000140544: Reactions with no subsystem (part 2 of 3)
Organism: Lactobacillus helveticus (strain DPC 4571)
448 reactions and 334 genes.

164. MNXR63856_i
   sn-glycerol 1-phosphate(2-) + a diacylglycerol prolipoprotein <-> a prolipoprotein + sn-glycerol 3-phosphate(2-)  (intracellular)
   Genes: MetaCyc_GJEN_678_MONOMER

165. MNXR61799_i, EC 3.4.23.36
   a prolipoprotein + H2O <-> a cleaved lipoprotein signal peptide + lipoprotein  (intracellular)
   Genes: MetaCyc_GJEN_1784_MONOMER

166. UDP-galactose:sn-glycerol-3-phosphate 2-alpha-D-galactosyltransferase (MNXR59194_i), EC 2.4.1.137
   H(+) + UDP + 2-(alpha-D-galactosyl)-sn-glycerol 3-phosphate(2-) <-> sn-glycerol 3-phosphate(2-) + UDP-alpha-D-galactose  (intracellular)
   Genes: MetaCyc_GJEN_516_MONOMER or MetaCyc_GJEN_1587_MONOMER

167. MNXR63900_i, EC 1.1.5.3
   L-glutamine residue + sn-glycerol 3-phosphate(2-) <-> an ubiquinol + glycerone phosphate  (intracellular)

168. MNXR63948_i, EC 1.3.5.2, 1.3.99.11
   (S)-dihydroorotate + L-glutamine residue <-> an ubiquinol + orotate  (intracellular)

169. MNXR56584_i, EC 1.1.1.19
   L-gulonate + NADP(+) <-> H(+) + NADPH + D-glucuronate  (intracellular)
   Genes: MetaCyc_GJEN_1813_MONOMER

170. MNXR37413_i, EC 2.3.1.41
   a 3-oxo-pimelyl-[acp] methyl ester + CO(2) + holo-[acyl-carrier protein] <-> a glutaryl-[acp] methyl ester + a malonyl-[acp]  (intracellular)

171. MNXR64033_i, EC 2.3.1.41
   a cis-delta7-C26:1-[acp] + a malonyl-[acp] <-> a cis-delta9-3-oxo-C28:1-[acp] + CO(2) + holo-[acyl-carrier protein]  (intracellular)

172. MNXR37880_i, EC 2.3.1.41
   CO(2) + a 3-oxo-hexanoyl-[acp] + holo-[acyl-carrier protein] <-> a butyryl-[acp] + a malonyl-[acp]  (intracellular)

173. MNXR63792_i, EC 2.3.1.41
   H(+) + a butyryl-[acp] + malonyl-CoA <-> CoA + CO(2) + a 3-oxo-hexanoyl-[acp]  (intracellular)
   Genes: MetaCyc_GJEN_1697_MONOMER

174. R03758 (MNXR731_i), EC 1.1.1.103
   2 H(+) + L-2-amino-3-oxobutanoate <-> ammonioacetone + CO(2)  (intracellular)

175. MNXR63794_i, EC 2.3.1.41
   H(+) + an octanoyl-[acp] + malonyl-CoA <-> CoA + CO(2) + a 3-oxo-decanoyl-[acp]  (intracellular)
   Genes: MetaCyc_GJEN_1697_MONOMER

176. MNXR37882_i, EC 2.3.1.41
   CO(2) + a 3-oxo-decanoyl-[acp] + holo-[acyl-carrier protein] <-> an octanoyl-[acp] + a malonyl-[acp]  (intracellular)

177. RXN3O-1803
   a palmitoyl-[acp] + a malonyl-[acp] <-> a 3-oxo-stearoyl-[acp] + CO(2) + holo-[acyl-carrier protein]  (intracellular)

178. MNXR63788_i, EC 2.3.1.41
   H(+) + a palmitoyl-[acp] + malonyl-CoA <-> a 3-oxo-stearoyl-[acp] + CoA + CO(2)  (intracellular)
   Genes: MetaCyc_GJEN_1697_MONOMER

179. MNXR63795_i, EC 2.3.1.41
   H(+) + a decanoyl-[acp] + malonyl-CoA <-> CoA + CO(2) + a 3-oxo-dodecanoyl-[acp]  (intracellular)
   Genes: MetaCyc_GJEN_1697_MONOMER

180. MNXR37883_i, EC 2.3.1.41
   CO(2) + a 3-oxo-dodecanoyl-[acp] + holo-[acyl-carrier protein] <-> a decanoyl-[acp] + a malonyl-[acp]  (intracellular)

181. MNXR64018_i, EC 2.3.1.41
   a cis-delta19-C38:1-[acp] + a malonyl-[acp] <-> a cis-delta21-3-oxo-C40:1-[acp] + CO(2) + holo-[acyl-carrier protein]  (intracellular)

182. MNXR37884_i, EC 2.3.1.41
   CO(2) + a 3-oxo-myristoyl-[acp] + holo-[acyl-carrier protein] <-> a dodecanoyl-[acp] + a malonyl-[acp]  (intracellular)

183. MNXR37931_i
   a cis-Δ3-decenoyl-[acp] + a malonyl-[acp] <-> a 3-oxo-cis-Δ5-dodecenoyl-[acp] + CO(2) + holo-[acyl-carrier protein]  (intracellular)
   Genes: MetaCyc_GJEN_1697_MONOMER

184. MNXR63417_i, EC 3.1.2.14
   H2O + acyl-[acyl-carrier protein] <-> fatty acid anion + holo-[acyl-carrier protein]  (intracellular)
   Genes: MetaCyc_GJEN_365_MONOMER

185. Acyl-CoA hydrolase (MNXR10704_i), EC 3.1.2.18, 3.1.2.19, 3.1.2.20
   H2O + acyl-CoA <-> H(+) + CoA + fatty acid anion  (intracellular)
   Genes: MetaCyc_GJEN_1232_MONOMER

186. MNXR61872_i, EC 3.5.1.14
   H2O + an N-acylated aliphatic-L-amino acid <-> fatty acid anion + an aliphatic L-amino acid  (intracellular)
   Genes: MetaCyc_GJEN_1066_MONOMER

187. Acyl phosphate phosphohydrolase (MNXR6741_i), EC 3.6.1.7
   H(+) + fatty acid anion + phosphate <-> acyl monophosphate + H2O  (intracellular)
   Genes: MetaCyc_GJEN_1401_MONOMER

188. MNXR36778_i, EC 2.3.1.179
   a 3-oxo-cis-vaccenoyl-[acp] + CO(2) + holo-[acyl-carrier protein] <-> a palmitoleoyl-[acp] + a malonyl-[acp]  (intracellular)

189. MNXR62388_i, EC 2.3.1.180
   a 3-oxo-glutaryl-[acp] methyl ester + CoA + CO(2) <-> a malonyl-[acp] + malonyl-CoA methyl ester  (intracellular)

190. MNXR37790_i
   a 3-oxo-petroslinoyl-[acp] + CO(2) + holo-[acyl-carrier protein] <-> a Δ4-hexadecenoyl-[acp] + a malonyl-[acp]  (intracellular)

191. MNXR37889_i, EC 3.1.2.14
   petroselinate + holo-[acyl-carrier protein] <-> a petroselinoyl-[acp] + H2O  (intracellular)

192. MNXR63796_i, EC 2.3.1.41
   H(+) + a dodecanoyl-[acp] + malonyl-CoA <-> CoA + CO(2) + a 3-oxo-myristoyl-[acp]  (intracellular)
   Genes: MetaCyc_GJEN_1697_MONOMER

193. MNXR20389_i, EC 1.4.4.2
   glycine + a [glycine-cleavage complex H protein] N6-lipoyl-L-lysine <-> a [glycine-cleavage complex H protein] N6-aminomethyldihydrolipoyl-L-lysine + CO(2)  (intracellular)

194. MNXR22886_i, EC 4.1.1.72
   H(+) + 3-methyl-2-oxobutanoate <-> CO(2) + isobutyraldehyde  (intracellular)

195. MNXR22890_i, EC 1.1.1.1
   H(+) + NADH(2-) + isobutyraldehyde <-> isobutanol + NAD(+)  (intracellular)
   Genes: MetaCyc_GJEN_1813_MONOMER

196. MNXR22552_i, EC 1.1.1.-
   NADH(2-) + CO(2) + D-ribulose 5-phosphate(2-) <-> 6-phosphonatooxy-D-gluconate + NAD(+)  (intracellular)

197. RXN-13872
   NAD(+) <-> cyclic ADP-ribose: C15H20N5O13P2 + nicotinamide  (intracellular)

198. RXN-13873
   cyclic ADP-ribose: C15H20N5O13P2 + H2O <-> ADP-D-ribose + H(+)  (intracellular)

199. MNXR19817_i, EC 3.2.2.24
   ADP-D-ribosyl-(dinitrogen reductase) <-> a dinitrogen reductase + ADP-D-ribose  (intracellular)
   Genes: MetaCyc_GJEN_1738_MONOMER

200. MNXR22918_i, EC 1.8.1.4
   H(+) + NADH(2-) + an [apo BCAA dehydrogenase E2 protein] N6-lipoyl-L-lysine <-> an [apo BCAA dehydrogenase E2 protein] N6-dihydrolipoyl-L-lysine + NAD(+)  (intracellular)

201. MNXR37192_i, EC 2.3.1.168
   2-methylbutanoyl-CoA + an [apo BCAA dehydrogenase E2 protein] N6-dihydrolipoyl-L-lysine <-> [lipoamide acyltransferase] N6-S-[2-methylbutanoyl]dihydrolipoyl-L-lysine + CoA  (intracellular)

202. MNXR20554_i, EC 1.2.4.4
   (S)-3-methyl-2-oxovalerate + an [apo BCAA dehydrogenase E2 protein] N6-lipoyl-L-lysine <-> [lipoamide acyltransferase] N6-S-[2-methylbutanoyl]dihydrolipoyl-L-lysine + CO(2)  (intracellular)

203. MNXR24112_i, EC 1.2.4.1
   H(+) + pyruvate + a [pyruvate dehydrogenase E2 protein] N6-lipoyl-L-lysine <-> CO(2) + a [pyruvate dehydrogenase E2 protein] N6-S-acetyldihydrolipoyl-L-lysine  (intracellular)

204. MNXR62612_i
   Thiamine diphosphate + a [pyruvate dehydrogenase E2 protein] N6-S-acetyldihydrolipoyl-L-lysine <-> a [pyruvate dehydrogenase E2 protein] N6-lipoyl-L-lysine + 2-Hydroxyethyl-ThPP  (intracellular)

205. (S)-3-methyl-2-oxopentanoate:NAD+ 2-oxidoreductase (CoA-methylbutanoylating) (MNXR32040_i), EC 1.2.1.-, 1.2.1.25
   CoA + (S)-3-methyl-2-oxovalerate + NAD(+) <-> NADH(2-) + CO(2) + 2-methylbutanoyl-CoA  (intracellular)
   Genes: MetaCyc_GJEN_1722_MONOMER

206. MNXR36760_i, EC 1.3.8.5
   an oxidized electron-transfer flavoprotein + 2-methylbutanoyl-CoA <-> a reduced electron-transfer flavoprotein + 2-methylbut-2-enoyl-CoA  (intracellular)

207. MNXR20180_i, EC 1.3.8.1
   crotonoyl-CoA(4-) + a reduced electron-transfer flavoprotein <-> an oxidized electron-transfer flavoprotein + butanoyl-CoA  (intracellular)

208. MNXR61623_i, EC 2.8.3.9
   acetoacetate + butanoyl-CoA <-> butyrate + acetoacetyl-CoA  (intracellular)

209. MNXR64201_i, EC 4.2.1.17
   H2O + 2-methylbut-2-enoyl-CoA <-> 2-methyl-3-hydroxybutyryl-CoA  (intracellular)

210. MNXR61443_i, EC 1.1.1.178
   H(+) + NADH(2-) + 2-methylacetoacetyl-CoA(4-) <-> 2-methyl-3-hydroxybutyryl-CoA + NAD(+)  (intracellular)
   Genes: MetaCyc_GJEN_1698_MONOMER

211. MNXR22914_i, EC 1.1.1.1
   H(+) + NADH(2-) + 3-methylthiopropanal <-> 3-methylthiopropanol + NAD(+)  (intracellular)
   Genes: MetaCyc_GJEN_1813_MONOMER

212. Secondary_alcohol:NAD+ oxidoreductase (MNXR8926_i), EC 1.1.1.1, 1.1.1.-
   H(+) + NADH(2-) + ketone <-> a secondary alcohol + NAD(+)  (intracellular)
   Genes: MetaCyc_GJEN_1813_MONOMER

213. MNXR21100_i, EC 1.1.1.1
   H(+) + NADH(2-) + 3-methoxy-4-hydroxyphenylglycolaldehyde <-> 3-methoxy-4-hydroxyphenylglycol + NAD(+)  (intracellular)
   Genes: MetaCyc_GJEN_1813_MONOMER

214. RXN66-478
   phytol + NAD(+) <-> phytenal: C20H38O + NADH(2-) + H(+)  (intracellular)
   Genes: MetaCyc_GJEN_1813_MONOMER

215. 3-Methylbutanol:NAD(P) oxidoreductase (MNXR16261_i), EC 1.1.1.1, 1.1.1.265
   H(+) + NADH(2-) + 3-methylbutanal <-> isoamylol + NAD(+)  (intracellular)
   Genes: MetaCyc_GJEN_1813_MONOMER

216. MNXR22689_i, EC 1.1.1.1
   H(+) + NADH(2-) + 3-indoleglycolaldehyde <-> NAD(+) + indole-3-glycol  (intracellular)
   Genes: MetaCyc_GJEN_1813_MONOMER

217. MNXR22908_i, EC 1.1.1.1
   H(+) + NADH(2-) + 2-methylbutanal <-> 2-methylbutan-1-ol + NAD(+)  (intracellular)
   Genes: MetaCyc_GJEN_1813_MONOMER

218. MNXR21032_i, EC 1.1.1.1
   H(+) + NADH(2-) + (5-hydroxyindol-3-yl)acetaldehyde <-> NAD(+) + 5-hydroxytryptophol  (intracellular)
   Genes: MetaCyc_GJEN_1813_MONOMER

219. MNXR22348_i
   NADH(2-) + H2O <-> (6S)-6beta-hydroxy-1,4,5,6-tetrahydronicotinamide adenine dinucleotide  (intracellular)

220. MNXR22349_i
   NADH(2-) + H2O <-> (6R)-6beta-hydroxy-1,4,5,6-tetrahydronicotinamide adenine dinucleotide  (intracellular)

221. MNXR63219_i
   H(+) + a 2(R)-hydroperoxy fatty acid <-> CO(2) + H2O + fatty aldehyde  (intracellular)

222. GTP 7,8-8,9-dihydrolase (MNXR2834_i), EC 3.5.4.16
   H2O + GTP <-> H(+) + formate + 7,8-dihydroneopterin 3'-triphosphate(4-)  (intracellular)
   Genes: MetaCyc_GJEN_1088_MONOMER

223. Formyl-L-methionyl peptide amidohydrolase (MNXR7342_i), EC 3.5.1.88
   H2O + formyl-L-methionyl peptide <-> H(+) + formate + methionyl peptide  (intracellular)
   Genes: MetaCyc_GJEN_61_MONOMER or MetaCyc_GJEN_822_MONOMER

224. glycinamide ribonucleotide transformylase (MNXR2552_i), EC 2.1.2.-
   H(+) + N(2)-formyl-N(1)-(5-phospho-D-ribosyl)glycinamide(2-) + ADP + phosphate <-> ATP + formate + N(1)-(5-phospho-D-ribosyl)glycinamide(1-)  (intracellular)
   Genes: MetaCyc_GJEN_1366_MONOMER

225. MNXR57577_i, EC 4.1.99.17
   3 H(+) + 5'-deoxyadenosine + formate + L-methionine zwitterion + 4-amino-2-methyl-5-phosphonatomethylpyrimidine(2-) + carbon monoxide <-> S-adenosyl-L-methionine + 5-amino-1-(5-phosphonato-D-ribosyl)imidazol-3-ium  (intracellular)

226. MNXR57541_i, EC 2.1.1.221
   H(+) + S-adenosyl-L-homocysteine + N1-methylguanine9 in tRNA <-> guanine9 in tRNA + S-adenosyl-L-methionine  (intracellular)
   Genes: MetaCyc_GJEN_1236_MONOMER

227. MNXR57540_i, EC 2.1.1.228
   H(+) + S-adenosyl-L-homocysteine + N1-methylguanine37 in tRNA <-> guanine37 in tRNA + S-adenosyl-L-methionine  (intracellular)
   Genes: MetaCyc_GJEN_1236_MONOMER

228. S-Adenosyl-L-methionine:unsaturated-phospholipid methyltransferase (cyclizing) (MNXR19362_i), EC 2.1.1.79
   H(+) + S-adenosyl-L-homocysteine + a phospholipid cyclopropane fatty acid <-> a phospholipid olefinic fatty acid + S-adenosyl-L-methionine  (intracellular)
   Genes: MetaCyc_GJEN_1226_MONOMER

229. R02961 (MNXR19359_i), EC 2.1.1.72
   H(+) + DNA-6-Methyl-Amino-Purines + S-adenosyl-L-homocysteine <-> DNA-Adenines + S-adenosyl-L-methionine  (intracellular)
   Genes: MetaCyc_GJEN_731_MONOMER

230. MNXR61481_i, EC 2.1.1.113
   H(+) + S-adenosyl-L-homocysteine + a DNA-N4-methylcytosine <-> DNA-Cytosines + S-adenosyl-L-methionine  (intracellular)
   Genes: MetaCyc_GJEN_731_MONOMER

231. MNXR49698_i, EC 2.1.1.-
   S-adenosyl-L-homocysteine + a methylated methyl acceptor <-> S-adenosyl-L-methionine + a demethylated methyl acceptor  (intracellular)

232. MNXR57578_i, EC 4.1.99.19
   2 H(+) + 2-iminoacetate + 5'-deoxyadenosine + L-methionine zwitterion + 4-methylphenol + an oxidized electron acceptor <-> S-adenosyl-L-methionine + AH2 + L-tyrosine zwitterion  (intracellular)

233. succinate:acceptor oxidoreductase (MNXR56677_i), EC 1.3.99.1
   AH2 + fumarate(2-) <-> succinate(2-) + an oxidized electron acceptor  (intracellular)
   Genes: lhv_0969 or MetaCyc_GJEN_897_MONOMER

234. MNXR62000_i
   pyruvate + AH2 <-> (S)-lactate + an oxidized electron acceptor  (intracellular)
   Genes: MetaCyc_GJEN_253_MONOMER or MetaCyc_GJEN_901_MONOMER

235. MNXR61999_i, EC 1.1.2.3
   (S)-lactate + 2 ferricytochrome c <-> 2 a reduced c-type cytochrome + pyruvate  (intracellular)
   Genes: MetaCyc_GJEN_253_MONOMER or MetaCyc_GJEN_901_MONOMER

236. MNXR61446_i, EC 1.1.2.5
   2 H(+) + 2 a reduced cytochrome c-553 + pyruvate <-> 2 an oxidized cytochrome c-553 + (R)-lactate  (intracellular)
   Genes: MetaCyc_GJEN_55_MONOMER

237. MNXR49244_i, EC 1.1.5.-
   pyruvate + an electron-transfer-related quinol <-> an electron-transfer-related quinone + (R)-lactate  (intracellular)
   Genes: MetaCyc_GJEN_55_MONOMER

238. MNXR52112_i, EC 1.3.5.4
   succinate(2-) + a menaquinone <-> a menaquinol + fumarate(2-)  (intracellular)
   Genes: MetaCyc_GJEN_897_MONOMER

239. MNXR24845_i, EC 2.1.1.33
   S-adenosyl-L-homocysteine + N7-methylguanine46 in tRNA <-> guanine46 in tRNA + S-adenosyl-L-methionine  (intracellular)
   Genes: MetaCyc_GJEN_1455_MONOMER

240. MNXR24277_i
   S-adenosyl-L-homocysteine + a methylated ribosomal protein L11 <-> S-adenosyl-L-methionine + a non-methylated ribosomal protein L11  (intracellular)
   Genes: MetaCyc_GJEN_925_MONOMER

241. MNXR37108_i, EC 6.3.2.17
   a tetrahydrofolate-glutamate + ATP + L-glutamate <-> a tetrahydrofolate-glutamate + ADP + phosphate  (intracellular)
   Genes: MetaCyc_GJEN_787_MONOMER or MetaCyc_GJEN_1089_MONOMER

242. MNXR37935_i, EC 6.3.2.17
   a 5,10-methylene-tetrahydrofolate + ATP + L-glutamate <-> a 5,10-methylene-tetrahydrofolate + ADP + phosphate  (intracellular)
   Genes: MetaCyc_GJEN_787_MONOMER or MetaCyc_GJEN_1089_MONOMER

243. MNXR63973_i, EC 3.4.13.18
   H2O + glycyl-L-glutamate <-> glycine + L-glutamate  (intracellular)
   Genes: MetaCyc_GJEN_1550_MONOMER

244. MNXR39728_i, EC 3.4.13.18
   H2O + L-alanyl-L-glutamate <-> L-alanine zwitterion + L-glutamate  (intracellular)
   Genes: MetaCyc_GJEN_1550_MONOMER

245. MNXR49832_i, EC 2.8.1.7
   L-cysteine zwitterion + a [ThiI sulfur-carrier protein]-L-cysteine <-> a [ThiI sulfur-carrier protein]-S-sulfanylcysteine + L-alanine zwitterion  (intracellular)
   Genes: MetaCyc_GJEN_812_MONOMER

246. MNXR24016_i
   a ThiI sulfur-carrier protein + AMP + a thiocarboxy-adenylated-[ThiS-Protein] <-> a [ThiI sulfur-carrier protein]-S-sulfanylcysteine + a carboxy-adenylated-[ThiS sulfur-carrier protein]  (intracellular)

247. MNXR24017_i, EC 2.7.7.73
   diphosphate(3-) + a carboxy-adenylated-[ThiS sulfur-carrier protein] <-> a ThiS sulfur-carrier protein + ATP  (intracellular)

248. MNXR24802_i, EC 2.8.1.10
   2-iminoacetate + 1-deoxy-D-xylulose 5-phosphate(2-) + a thiocarboxy-adenylated-[ThiS-Protein] <-> a ThiS sulfur-carrier protein + 2 H2O + (R,Z)- 2-(2-carboxy-4-methylthiazol-5(2H)-ylidene)ethyl phosphate  (intracellular)

249. MNXR24160_i, EC 2.8.1.7
   L-cysteine zwitterion + an L-cysteine desulfurase <-> L-alanine zwitterion + an [L-cysteine desulfurase]-S-sulfanyl-L-cysteine  (intracellular)
   Genes: MetaCyc_GJEN_812_MONOMER

250. MNXR49618_i
   an L-cysteine desulfurase + S-sulfanyl-[acceptor] <-> an [L-cysteine desulfurase]-S-sulfanyl-L-cysteine + a sulfur acceptor  (intracellular)
   Genes: MetaCyc_GJEN_812_MONOMER

251. MNXR62633_i, EC 2.8.1.7
   H(+) + L-cysteine zwitterion + a sulfur acceptor <-> L-alanine zwitterion + S-sulfanyl-[acceptor]  (intracellular)
   Genes: MetaCyc_GJEN_812_MONOMER

252. MNXR63974_i, EC 3.4.13.18
   H2O + methionine-alanine dipeptide <-> L-alanine zwitterion + L-methionine zwitterion  (intracellular)
   Genes: MetaCyc_GJEN_1550_MONOMER

253. MNXR14387_i, EC 3.4.11.1, 3.4.11.14, 3.4.11.23, 3.4.13.12, 3.4.13.18, 3.4.13.19, 3.4.13.20
   L-leucine zwitterion + L-alanine zwitterion <-> ala-leu + H2O  (intracellular)
   Genes: MetaCyc_GJEN_1550_MONOMER

254. MNXR63967_i, EC 3.4.13.18
   H2O + ala-gln <-> L-alanine zwitterion + L-glutamine zwitterion  (intracellular)
   Genes: MetaCyc_GJEN_1550_MONOMER

255. MNXR63970_i, EC 3.4.13.18
   H2O + ala-thr <-> L-threonine zwitterion + L-alanine zwitterion  (intracellular)
   Genes: MetaCyc_GJEN_1550_MONOMER

256. MNXR63968_i, EC 3.4.13.18
   glycine + L-alanine zwitterion <-> ala-gly + H2O  (intracellular)
   Genes: MetaCyc_GJEN_1550_MONOMER

257. MNXR63969_i, EC 3.4.13.18
   H2O + ala-his <-> L-histidine zwitterion + L-alanine zwitterion  (intracellular)
   Genes: MetaCyc_GJEN_1550_MONOMER

258. MNXR63966_i, EC 3.4.13.18
   H2O + ala-asp <-> L-alanine zwitterion + L-aspartate(1-)  (intracellular)
   Genes: MetaCyc_GJEN_1550_MONOMER

259. MNXR36924_i, EC 3.4.13.21
   an L-amino acid + L-aspartate(1-) <-> a dipetide with aspartate at N-terminal + H2O  (intracellular)
   Genes: MetaCyc_GJEN_225_MONOMER or MetaCyc_GJEN_1078_MONOMER or MetaCyc_GJEN_1244_MONOMER or MetaCyc_GJEN_1542_MONOMER or MetaCyc_GJEN_1652_MONOMER

260. MNXR63975_i, EC 3.4.13.18
   H2O + gly-asp <-> glycine + L-aspartate(1-)  (intracellular)
   Genes: MetaCyc_GJEN_1550_MONOMER

261. MNXR63971_i, EC 3.4.13.18
   H2O + gly-asn <-> L-asparagine zwitterion + glycine  (intracellular)
   Genes: MetaCyc_GJEN_1550_MONOMER

262. MNXR62606_i, EC 3.1.1.29
   H2O + Asn-tRNA(Asn) <-> 2 H(+) + L-asparagine zwitterion + tRNA(Asn)  (intracellular)
   Genes: MetaCyc_GJEN_254_MONOMER

263. MNXR63972_i, EC 3.4.13.18
   H2O + gly-gln <-> glycine + L-glutamine zwitterion  (intracellular)
   Genes: MetaCyc_GJEN_1550_MONOMER

264. MNXR63965_i, EC 3.4.13.18
   H2O + gly-met <-> glycine + L-methionine zwitterion  (intracellular)
   Genes: MetaCyc_GJEN_1550_MONOMER

265. MNXR55045_i, EC 3.4.11.2, 3.4.13.18, 3.4.13.9, 3.4.24.54
   L-proline + glycine <-> Gly-Pro + H2O  (intracellular)
   Genes: MetaCyc_GJEN_1550_MONOMER

266. MNXR63160_i, EC 3.4.11.2
   H2O + 4-hydroxy-2-nonenal-[Cys-Gly] conjugate <-> glycine + 4-hydroxy-2-nonenal-[L-Cys] conjugate  (intracellular)
   Genes: MetaCyc_GJEN_1441_MONOMER

267. MNXR36124_i, EC 3.4.11.2
   S-alkyl-L-cysteine + glycine <-> a [Cys-Gly]-S-conjugate + H2O  (intracellular)
   Genes: MetaCyc_GJEN_1441_MONOMER

268. MNXR61474_i, EC 1.8.4.12
   thioredoxin + a protein-L-methionine-(R)-S-oxide <-> thioredoxin disulfide + H2O + L-methionine zwitterion  (intracellular)
   Genes: MetaCyc_GJEN_1297_MONOMER

269. MNXR61744_i, EC 3.4.11.18
   H2O + a protein with N-terminal methionine <-> L-methionine zwitterion + a peptide  (intracellular)
   Genes: MetaCyc_GJEN_619_MONOMER

270. MNXR61742_i, EC 3.4.11.15, 3.4.11.20, 3.4.11.21, 3.4.11.3, 3.4.11.6, 3.4.18.1, 3.4.21.-, 3.4.21.1, 3.4.21.10, 3.4.21.100, 3.4.21.102, 3.4.21.103, 3.4.21.106, 3.4.21.107, 3.4.21.108, 3.4.21.109, 3.4.21.112, 3.4.21.117, 3.4.21.118, 3.4.21.12, 3.4.21.19, 3.4.21.2, 3.4.21.20, 3.4.21.25, 3.4.21.26, 3.4.21.3, 3.4.21.34, 3.4.21.35, 3.4.21.36, 3.4.21.37, 3.4.21.39, 3.4.21.4, 3.4.21.48, 3.4.21.49, 3.4.21.50, 3.4.21.53, 3.4.21.57, 3.4.21.59, 3.4.21.61, 3.4.21.62, 3.4.21.63, 3.4.21.64, 3.4.21.65, 3.4.21.66, 3.4.21.67, 3.4.21.70, 3.4.21.71, 3.4.21.76, 3.4.21.78, 3.4.21.79, 3.4.21.80, 3.4.21.81, 3.4.21.82, 3.4.21.90, 3.4.21.91, 3.4.21.92, 3.4.21.93, 3.4.21.94, 3.4.21.96, 3.4.21.97, 3.4.21.99, 3.4.22.1, 3.4.22.10, 3.4.22.15, 3.4.22.16, 3.4.22.2, 3.4.22.25, 3.4.22.27, 3.4.22.3, 3.4.22.30, 3.4.22.31, 3.4.22.32, 3.4.22.33, 3.4.22.34, 3.4.22.35, 3.4.22.37, 3.4.22.38, 3.4.22.39, 3.4.22.41, 3.4.22.42, 3.4.22.43, 3.4.22.44, 3.4.22.46, 3.4.22.47, 3.4.22.48, 3.4.22.50, 3.4.22.51, 3.4.22.52, 3.4.22.6, 3.4.22.67, 3.4.22.7, 3.4.22.8, 3.4.23.1, 3.4.23.12, 3.4.23.16, 3.4.23.18, 3.4.23.19, 3.4.23.2, 3.4.23.20, 3.4.23.21, 3.4.23.22, 3.4.23.23, 3.4.23.24, 3.4.23.25, 3.4.23.26, 3.4.23.28, 3.4.23.29, 3.4.23.3, 3.4.23.30, 3.4.23.31, 3.4.23.32, 3.4.23.34, 3.4.23.40, 3.4.23.41, 3.4.23.42, 3.4.23.44, 3.4.23.47, 3.4.23.49, 3.4.23.5, 3.4.24.1, 3.4.24.11, 3.4.24.12, 3.4.24.15, 3.4.24.17, 3.4.24.18, 3.4.24.20, 3.4.24.21, 3.4.24.22, 3.4.24.23, 3.4.24.24, 3.4.24.25, 3.4.24.26, 3.4.24.27, 3.4.24.28, 3.4.24.29, 3.4.24.30, 3.4.24.31, 3.4.24.33, 3.4.24.34, 3.4.24.35, 3.4.24.36, 3.4.24.37, 3.4.24.38, 3.4.24.39, 3.4.24.40, 3.4.24.41, 3.4.24.42, 3.4.24.43, 3.4.24.44, 3.4.24.45, 3.4.24.46, 3.4.24.47, 3.4.24.48, 3.4.24.49, 3.4.24.50, 3.4.24.51, 3.4.24.52, 3.4.24.53, 3.4.24.54, 3.4.24.6, 3.4.24.60, 3.4.24.61, 3.4.24.62, 3.4.24.63, 3.4.24.65, 3.4.24.66, 3.4.24.67, 3.4.24.69, 3.4.24.72, 3.4.24.73, 3.4.24.74, 3.4.24.78, 3.4.24.81, 3.4.24.83, 3.4.24.85, 3.4.25.1, 5.3.4.1
   protein polypeptide chain <-> a peptide  (intracellular)
   Genes: MetaCyc_GJEN_1292_MONOMER or MetaCyc_GJEN_1793_MONOMER or MetaCyc_GJEN_157_MONOMER or MetaCyc_GJEN_187_MONOMER or MetaCyc_GJEN_1063_MONOMER or MetaCyc_GJEN_1227_MONOMER or MetaCyc_GJEN_1613_MONOMER or MetaCyc_GJEN_662_MONOMER or MetaCyc_GJEN_663_MONOMER or MetaCyc_GJEN_269_MONOMER or MetaCyc_GJEN_601_MONOMER

271. MNXR61786_i, EC 3.4.21.89
   H2O + a peptide with a leader sequence <-> a leader sequence + a peptide  (intracellular)
   Genes: MetaCyc_GJEN_1156_MONOMER or MetaCyc_GJEN_1784_MONOMER

272. MNXR61757_i, EC 3.4.14.5
   H2O + polypeptide <-> a peptide + dipeptide  (intracellular)
   Genes: MetaCyc_GJEN_1296_MONOMER

273. MNXR61754_i, EC 3.4.14.11
   H2O + protein polypeptide chain <-> a peptide + dipeptide  (intracellular)
   Genes: MetaCyc_GJEN_1296_MONOMER

274. MNXR61746_i, EC 3.4.11.4
   H2O + tripeptide <-> an L-amino acid + dipeptide  (intracellular)
   Genes: MetaCyc_GJEN_1011_MONOMER or MetaCyc_GJEN_1165_MONOMER

275. MNXR36926_i, EC 3.4.13.9
   L-proline + an L-amino acid <-> a dipeptide with proline at carboxy terminal + H2O  (intracellular)
   Genes: MetaCyc_GJEN_411_MONOMER or MetaCyc_GJEN_1281_MONOMER

276. MNXR61741_i, EC 3.4.11.-, 3.4.11.13, 3.4.11.22, 3.4.11.23
   H2O + protein polypeptide chain <-> an L-amino acid + a peptide  (intracellular)
   Genes: MetaCyc_GJEN_196_MONOMER or MetaCyc_GJEN_324_MONOMER or MetaCyc_GJEN_906_MONOMER or MetaCyc_GJEN_1661_MONOMER

277. MNXR61739_i, EC 3.4.11.1, 3.4.11.14, 3.4.11.16, 3.4.11.9, 3.4.16.5, 3.4.17.1, 3.4.17.18, 3.4.17.19
   H2O + a peptide <-> an L-amino acid + a peptide  (intracellular)
   Genes: MetaCyc_GJEN_196_MONOMER or MetaCyc_GJEN_324_MONOMER or MetaCyc_GJEN_906_MONOMER or MetaCyc_GJEN_1661_MONOMER

278. MNXR61749_i, EC 3.4.13.17, 3.4.13.18, 3.4.13.4, 3.4.13.5
   H2O + dipeptide <-> an L-amino acid  (intracellular)
   Genes: MetaCyc_GJEN_1550_MONOMER

279. MNXR61767_i, EC 3.4.19.3, 3.4.19.6
   H2O + a 5-oxoprolyl-peptide <-> a peptide + 5-oxo-L-prolinate  (intracellular)
   Genes: MetaCyc_GJEN_176_MONOMER

280. MNXR61807_i, EC 3.4.24.-, 3.4.24.55, 3.4.24.76, 3.4.24.77
   H2O + protein polypeptide chain <-> a peptide  (intracellular)
   Genes: MetaCyc_GJEN_662_MONOMER or MetaCyc_GJEN_663_MONOMER

281. MNXR61783_i, EC 3.4.21.83, 3.4.24.16, 3.4.24.70
   oligopeptide <-> a peptide  (intracellular)
   Genes: MetaCyc_GJEN_662_MONOMER or MetaCyc_GJEN_663_MONOMER

282. MNXR61747_i, EC 3.4.11.5
   L-proline + a peptide <-> a L-prolyl peptide + H2O  (intracellular)
   Genes: MetaCyc_GJEN_97_MONOMER

283. 2'-Deoxyribonucleoside diphosphate:oxidized-thioredoxin 2'-oxidoreductase (MNXR7457_i), EC 1.17.4.1
   thioredoxin + ribonucleoside diphosphate <-> thioredoxin disulfide + H2O + 2'-deoxyribonucleoside diphosphate  (intracellular)
   Genes: MetaCyc_GJEN_1668_MONOMER or MetaCyc_GJEN_1670_MONOMER

284. MNXR64198_i
   thioredoxin <-> thioredoxin disulfide + 2 e(-)  (intracellular)

285. 2'-Deoxyribonucleoside triphosphate:oxydized-thioredoxin 2'-oxidoreductase (MNXR7456_i), EC 1.17.4.2
   thioredoxin + ribonucleoside triphosphate <-> thioredoxin disulfide + H2O + 2'-deoxyribonucleoside triphosphate  (intracellular)
   Genes: MetaCyc_GJEN_38_MONOMER

286. Deoxynucleoside triphosphate:DNA deoxynucleotidyltransferase (MNXR59141_i), EC 2.7.7.31, 2.7.7.49, 2.7.7.7
   2'-deoxyribonucleoside triphosphate + DNA <-> diphosphate(3-) + DNA  (intracellular)
   Genes: MetaCyc_GJEN_2_MONOMER or MetaCyc_GJEN_173_MONOMER or MetaCyc_GJEN_362_MONOMER or MetaCyc_GJEN_701_MONOMER or MetaCyc_GJEN_831_MONOMER or MetaCyc_GJEN_953_MONOMER or MetaCyc_GJEN_1215_MONOMER or MetaCyc_GJEN_1233_MONOMER or MetaCyc_GJEN_1429_MONOMER or MetaCyc_GJEN_1544_MONOMER

287. MNXR61655_i, EC 3.1.26.4
   H2O + a RNA-DNA hybrid <-> DNA + a nucleoside monophosphate  (intracellular)
   Genes: MetaCyc_GJEN_977_MONOMER

288. MNXR61637_i, EC 3.1.11.6
   H2O + single-stranded DNA <-> a single-stranded oligodeoxyribonucleotide + a nucleoside monophosphate  (intracellular)
   Genes: MetaCyc_GJEN_1274_MONOMER or MetaCyc_GJEN_1275_MONOMER

289. 5'-ribonucleotide phosphohydrolase (MNXR36394_i), EC 3.1.3.31, 3.1.3.5
   H2O + a nucleoside monophosphate <-> ribonucleoside + phosphate  (intracellular)
   Genes: MetaCyc_GJEN_415_MONOMER

290. MNXR37948_i, EC 3.1.11.-
   DNA <-> a nucleoside monophosphate  (intracellular)
   Genes: MetaCyc_GJEN_173_MONOMER or MetaCyc_GJEN_1215_MONOMER or MetaCyc_GJEN_1233_MONOMER or MetaCyc_GJEN_1429_MONOMER or MetaCyc_GJEN_1544_MONOMER

291. MNXR36848_i, EC 3.1.13.1
   a nucleoside monophosphate <-> RNase II degradation substrate mRNA  (intracellular)
   Genes: MetaCyc_GJEN_120_MONOMER or MetaCyc_GJEN_948_MONOMER

292. MNXR37998_i, EC 3.1.13.1
   a tRNA precursor with a 5' extension and a long 3' trailer <-> a tRNA precursor with a 5' extension and a short 3' extension + a nucleoside monophosphate  (intracellular)
   Genes: MetaCyc_GJEN_120_MONOMER or MetaCyc_GJEN_948_MONOMER

293. MNXR24313_i, EC 3.1.26.12
   a polycistronic tRNA precursor <-> a tRNA precursor with a 5' extension and a short 3' extension + a polycistronic tRNA precursor  (intracellular)
   Genes: MetaCyc_GJEN_120_MONOMER or MetaCyc_GJEN_948_MONOMER

294. MNXR19665_i, EC 3.1.26.5
   a tRNA precursor with a 5' extension and a short 3' extension <-> a single-stranded RNA + a tRNA precursor with a short 3' extension  (intracellular)
   Genes: MetaCyc_GJEN_120_MONOMER or MetaCyc_GJEN_948_MONOMER or MetaCyc_GJEN_1837_MONOMER

295. MNXR19663_i, EC 3.1.26.3
   RNase III mRNA processing substrate <-> RNase III processing product mRNA + 2 a single-stranded RNA  (intracellular)
   Genes: MetaCyc_GJEN_120_MONOMER or MetaCyc_GJEN_948_MONOMER or MetaCyc_GJEN_1247_MONOMER

296. MNXR19661_i, EC 3.1.26.12
   RNase E degradation substrate mRNA <-> a single-stranded RNA  (intracellular)
   Genes: MetaCyc_GJEN_120_MONOMER or MetaCyc_GJEN_948_MONOMER

297. MNXR24321_i, EC 3.1.26.12
   RNase E mRNA processing substrate <-> RNase E processing product mRNA + a single-stranded RNA  (intracellular)
   Genes: MetaCyc_GJEN_120_MONOMER or MetaCyc_GJEN_948_MONOMER

298. MNXR24308_i, EC 3.1.26.5
   a tRNA precursor with a 5' extension <-> a single-stranded RNA + an uncharged tRNA  (intracellular)
   Genes: MetaCyc_GJEN_120_MONOMER or MetaCyc_GJEN_948_MONOMER or MetaCyc_GJEN_1837_MONOMER

299. MNXR24322_i, EC 3.1.26.12
   5S rRNA + 2 a single-stranded RNA <-> 9S rRNA  (intracellular)
   Genes: MetaCyc_GJEN_120_MONOMER or MetaCyc_GJEN_948_MONOMER

300. MNXR24323_i, EC 3.1.26.12
   RNase G degradation substrate mRNA <-> 2 a single-stranded RNA  (intracellular)
   Genes: MetaCyc_GJEN_120_MONOMER or MetaCyc_GJEN_948_MONOMER

301. MNXR38002_i, EC 3.1.13.5
   a tRNA precursor with a short 3' extension <-> an uncharged tRNA + a nucleoside monophosphate  (intracellular)

302. MNXR38000_i, EC 2.7.7.56
   ribonucleoside diphosphate + an uncharged tRNA <-> a tRNA precursor with a short 3' extension + phosphate  (intracellular)

303. MNXR38001_i, EC 3.1.13.5
   a tRNA precursor with a 5' extension and a short 3' extension <-> a tRNA precursor with a 5' extension + a nucleoside monophosphate  (intracellular)

304. MNXR37999_i, EC 2.7.7.56
   ribonucleoside diphosphate + a tRNA precursor with a 5' extension <-> a tRNA precursor with a 5' extension and a short 3' extension + phosphate  (intracellular)

305. MNXR37944_i, EC 3.1.13.1
   a tRNA precursor with a 5' extension and a long 3' trailer <-> a tRNA precursor with a 5' extension + a nucleoside monophosphate  (intracellular)
   Genes: MetaCyc_GJEN_948_MONOMER

306. MNXR24306_i, EC 3.1.26.12
   a polycistronic tRNA precursor <-> a polycistronic tRNA precursor + a tRNA precursor with a 5' extension and a long 3' trailer  (intracellular)
   Genes: MetaCyc_GJEN_120_MONOMER or MetaCyc_GJEN_948_MONOMER

307. MNXR61738_i, EC 3.2.2.21
   DNA + an alkylated nucleobase <-> an alkylated DNA + H2O  (intracellular)
   Genes: MetaCyc_GJEN_112_MONOMER

308. MNXR36914_i, EC 3.2.2.23
   DNA + 2,6-diamino-5-formamido-4-hydroxypyrimidine <-> a DNA containing ring-opened 7-methylguanine + H2O  (intracellular)
   Genes: MetaCyc_GJEN_1428_MONOMER

309. MNXR14612_i, EC 2.7.7.48, 2.7.7.6
   diphosphate(3-) + RNA <-> RNA + ribonucleoside triphosphate  (intracellular)
   Genes: MetaCyc_GJEN_221_MONOMER or MetaCyc_GJEN_270_MONOMER or MetaCyc_GJEN_271_MONOMER or MetaCyc_GJEN_302_MONOMER or MetaCyc_GJEN_1269_MONOMER